Amino acid metabolism: Valine, Leucine and Isoleucine biosynthesis in an organism or community that the file does not name
Subsystem of SRR9222326.asm1 (Gibbons-Lab/2021_microbiome_course_data), a genome-scale metabolic model of an organism or community that the file does not name. It holds 3 reactions and 3 genes.
The model file names no subsystems; reactions are grouped by the subsystem or pathway that their identifiers have in BiGG, VMH, KEGG or MetaCyc, so a group may be only a fragment of its pathway.

1. Acetolactate synthase (step 2)
   2-(alpha-Hydroxyethyl)thiamine diphosphate + Pyruvate -> (S)-2-Acetolactate + Thiamine diphosphate  (cytosol)
   Genes: k141_112_335 or k141_83_35

2. Ketol-acid reductoisomerase
   (S)-2-Aceto-2-hydroxybutanoate -> (R)-3-Hydroxy-3-methyl-2-oxopentanoate  (cytosol)
   Genes: k141_112_338

3. Ketol-acid reductoisomerase, (R)-2,3-Dihydroxy-3-methylpentanoate forming
   (R)-3-Hydroxy-3-methyl-2-oxopentanoate + H+ + NADPH -> (R)-2,3-Dihydroxy-3-methylpentanoate + NADP+  (cytosol)
   Genes: k141_112_338

Genes: k141_112_335, k141_83_35, k141_112_338